A KEGG organism pathway
Organism: Shigella boydii Sb227 (serotype 4) (Prokaryotes > Bacteria > Enterobacteria > Shigella)
Genes are placed on KEGG's reference pathway by orthology. The organism may not use every step.

## Reactions
Trinitrotoluene => 4-Hydroxylamino-2,6-dinitrotoluene. Trinitrotoluene + 2 NADPH + 2 H+ <=> 4-Hydroxylamino-2,6-dinitrotoluene + 2 NADP+ + H2O (R08014, EC 1.-.-.-). Catalysed by nitroreductase: mdaA (SBO_0785); nitroreductase / dihydropteridine reductase: nfnB (SBO_0439).
2,4-Diamino-6-nitrotoluene <=> 2,4-Diamino-6-hydroxylaminotoluene (R08034, EC 1.12.99.6). Catalysed by hydrogenase large subunit: hybC (SBO_2869), hyaB (SBO_2258); hydrogenase small subunit: SBO_2866, hyaA (SBO_2259).
Trinitrotoluene => 4-Hydroxylamino-2,6-dinitrotoluene. Trinitrotoluene + 2 NADH + 2 H+ <=> 4-Hydroxylamino-2,6-dinitrotoluene + 2 NAD+ + H2O (R08017, EC 1.-.-.-). Catalysed by nitroreductase: mdaA; nitroreductase / dihydropteridine reductase: nfnB.
Trinitrotoluene => 2-Hydroxylamino-4,6-dinitrotoluene. Trinitrotoluene + 2 NADH + 2 H+ <=> 2-Hydroxylamino-4,6-dinitrotoluene + 2 NAD+ + H2O (R08042, EC 1.-.-.-). Catalysed by nitroreductase: mdaA; nitroreductase / dihydropteridine reductase: nfnB.

The pathway described above: Nitrotoluene degradation - Shigella boydii Sb227 (serotype 4)
KEGG pathway sbo00633
Class: Metabolism > Xenobiotics biodegradation and metabolism
